Model Exported from COBRA Toolbox (emilpaulitz/PCM): MetaCyc:L-histidine biosynthesis
Organism: an organism or community that the file does not name
8 reactions and 8 genes.

reaction | equation | compartment | EC | gene rule | PMID
R01071: 1-(5-phospho-D-ribosyl)-ATP:diphosphate phospho-alpha-D-ribosyl-transferase | Diphosphate, Pyrophosphate + 1-(5-Phospho-D-ribosyl)-ATP ⇌ Adenosine 5-triphosphate + 6 H+, proton + 5-Phosphoribosyl 1-pyrophosphate | chloroplast | 2.4.2.17 | ATws_4_1G18740 or ATws_4_1G52820 | -
R03243: 5-Amino-2-oxopentanoate:2-oxoglutarate aminotransferase | alpha-Ketoglutarate, 2-Oxoglutarate + H+, proton + L-Histidinol phosphate ⇌ Glutamate + 3-(Imidazol-4-yl)-2-oxopropyl phosphate | chloroplast | 2.6.1.9 | ATws_4_1G64730 or ATws_4_5G18610 | -
R03013: L-histidinol-phosphate phosphohydrolase | H2O, water + L-Histidinol phosphate → Orthophosphate + 2 H+, proton + L-histidinol | chloroplast | 3.1.3.15 | - | -
R03457: D-erythro-1-(Imidazol-4-yl)glycerol 3-phosphate hydro-lyase | D-erythro-1-(Imidazol-4-yl)glycerol 3-phosphate → H2O, water + 3-(Imidazol-4-yl)-2-oxopropyl phosphate | chloroplast | 4.2.1.19 | ATws_4_3G31450 or ATws_4_4G20010 | -
R04035: Phosphoribosyl-ATP pyrophosphohydrolase | H2O, water + 1-(5-Phospho-D-ribosyl)-ATP → Diphosphate, Pyrophosphate + 3 H+, proton + Phosphoribosyl-AMP | chloroplast | 3.6.1.31 | ATws_4_1G38550 | -
R04037: 1-(5-phospho-D-ribosyl)-AMP 1,6-hydrolase | H2O, water + Phosphoribosyl-AMP → 5-(5-Phospho-D-ribosylaminoformimino)-1-(5-phosphoribosyl)-imidazole-4-carboxamide | chloroplast | 3.5.4.19 | ATws_4_1G38550 | -
R04640: N-(5'-phospho-D-ribosylformimino)-5-amino-1- (5''-phospho-D-ribosyl)-4-imidazolecarboxamide ketol-isomerase; | 5-(5-Phospho-D-ribosylaminoformimino)-1-(5-phosphoribosyl)-imidazole-4-carboxamide → N-(5'-Phospho-D-1'-ribulosylformimino)-5-amino-1-(5''-phospho-D-ribosyl)-4-imidazolecarboxamide | chloroplast | 5.3.1.16 | - | -
R04558: 5-[(5-phospho-1-deoxy-D-ribulos-1-ylamino)methylideneamino]-1-(5-phospho-beta-D-ribosyl)imidazole-4-carboxamide D-erythro-1-(imidazol-4-yl)glycerol 3-phosphate-lyase (L-glutamine-hydrolysing; 5-amino-1-(5-phospho-beta-D-ribosyl)imidazole-4-carboxamide-forming) | Glutamine + N-(5'-Phospho-D-1'-ribulosylformimino)-5-amino-1-(5''-phospho-D-ribosyl)-4-imidazolecarboxamide → Glutamate + 3 H+, proton + D-erythro-1-(Imidazol-4-yl)glycerol 3-phosphate + 5-amino-1-(5-phospho-D-ribosyl)imidazole-4-carboxamide | chloroplast | 4.3.2.10 | ATws_4_4G34140 | -

Genes: ATws_4_1G18740, ATws_4_1G52820, ATws_4_1G64730, ATws_4_5G18610, ATws_4_3G31450, ATws_4_4G20010, ATws_4_1G38550, ATws_4_4G34140